One subsystem of UTI89 (PaulineGHG/aucomana), a genome-scale metabolic model of an organism or community that the file does not name: 3 reactions and 5 genes.

1. hypothetical protein
   H+ + ATP + α-D-glucopyranose 1-phosphate => ADP-α-D-glucose + diphosphate  (cytosol)
   Genes: (UTI89_C2068) or (UTI89_C3939)

2. glycerol-3-phosphate dehydrogenase (NAD+)
   glycerone phosphate + NAD(P)H + H+ => sn-glycerol 3-phosphate + NAD(P)+  (cytosol)
   Genes: UTI89_C4149

3. phosphoglucomutase
   α-D-glucopyranose 1-phosphate <=> D-glucopyranose 6-phosphate  (cytosol)
   Genes: (UTI89_C0693) or (UTI89_C3608)

Genes: UTI89_C2068, UTI89_C3939, UTI89_C4149, UTI89_C0693, UTI89_C3608

Subsystem: glucosylglycerol biosynthesis